# Cardiolipin Biosynthesis CL(11:0/15:0/18:0/a-25:0) (PW186080)

Organism: Homo sapiens
Category: Metabolic

## Description
Cardiolipin (CL) is an important component of the inner mitochondrial membrane where it constitutes about 20% of the total lipid composition. It is essential for the optimal function of numerous enzymes that are involved in mitochondrial energy metabolism (Wikipedia). Cardiolipin biosynthesis occurs mainly in the mitochondria, but there also exists an alternative synthesis route for CDP-diacylglycerol that takes place in the endoplasmic reticulum. This second route may supplement this pathway. All membrane-localized enzymes are coloured dark green in the image. First, dihydroxyacetone phosphate (or glycerone phosphate) from glycolysis is used by the cytosolic enzyme glycerol-3-phosphate dehydrogenase [NAD(+)] to synthesize sn-glycerol 3-phosphate. Second, the mitochondrial outer membrane enzyme glycerol-3-phosphate acyltransferase esterifies an acyl-group to the sn-1 position of sn-glycerol 3-phosphate to form 1-acyl-sn-glycerol 3-phosphate (lysophosphatidic acid or LPA). Third, the enzyme 1-acyl-sn-glycerol-3-phosphate acyltransferase converts LPA into phosphatidic acid (PA or 1,2-diacyl-sn-glycerol 3-phosphate) by esterifying an acyl-group to the sn-2 position of the glycerol backbone. PA is then transferred to the inner mitochondrial membrane to continue cardiolipin synthesis. Fourth, magnesium-dependent phosphatidate cytidylyltransferase catalyzes the conversion of PA into CDP-diacylglycerol. Fifth, CDP-diacylglycerol--glycerol-3-phosphate 3-phosphatidyltransferase synthesizes phosphatidylglycerophosphate (PGP). Sixth, phosphatidylglycerophosphatase and protein-tyrosine phosphatase dephosphorylates PGP to form phosphatidylglycerol (PG). Last, cardiolipin synthase catalyzes the synthesis of cardiolipin by transferring a phosphatidyl group from a second CDP-diacylglycerol to PG. It requires a divalent metal cation cofactor.

## References
PMID 16678169, PMID 21173190, PMID 22409430, PMID 18238778, PMID 16460752